AGORA2 Enterococcus faecalis Com 2: Squalene and cholesterol synthesis
Organism: Enterococcus faecalis Com 2
5 reactions and 5 genes.

1. Hydroxymethylglutaryl CoA synthase (HMGCOAS), EC 2.3.3.10
   CoA + H+ + Hydroxymethylglutaryl-CoA ⇌ Acetoacetyl-CoA + Acetyl-CoA + H2O  (cytosol)
   Genes: UE5_RS10670

2. Mevalonate Kinase (ATP) Cytosol (MEVK1c)
   ATP + (R)-mevalonate → (R)-5-phosphonatomevalonate(3-) + ADP + H+  (cytosol)
   Genes: UE5_RS08065

3. Phosphomevalonate Kinase, Cytosol (PMEVKc)
   (R)-5-phosphonatomevalonate(3-) + ATP → (R)-5-Diphosphomevalonate + ADP  (cytosol)
   Genes: UE5_RS08055

4. Diphosphomevalonate Decarboxylase, Cytosol (DPMVDc)
   (R)-5-Diphosphomevalonate + ATP → ADP + CO2 + Isopentenyl diphosphate + phosphate  (cytosol)
   Genes: UE5_RS08060

5. Isopentenyl-Diphosphate D-Isomerase (IPDDI), EC 5.3.3.2
   Isopentenyl diphosphate ⇌ Dimethylallyl diphosphate  (cytosol)
   Genes: UE5_RS08050